# Metabolic pathways - Corynebacterium auris (part 3 of 5)
KEGG pathway caui01100
Organism: Corynebacterium auris (Prokaryotes > Bacteria > Actinomycetota > Corynebacterium)
Derived from the reference map by orthology, which does not show that the pathway is active here.
Only part of this genome's gene assignments is listed here.

[GDP-Man biosynthesis, Fru-6P => GDP-Man (module M01000, complete in this genome)]
Step 3: D-Mannose 1-phosphate <=> GDP-mannose. GTP + D-Mannose 1-phosphate <=> Diphosphate + GDP-mannose (R00885, EC 2.7.7.13). Catalysed by mannose-1-phosphate guanylyltransferase: hddC (CAURIS_02775).

[Cysteine biosynthesis, serine => cysteine (module M00021, complete in this genome)]
Step 1: L-Serine <=> O-Acetyl-L-serine. L-Serine + Acetyl-CoA <=> O-Acetyl-L-serine + CoA (R00586, EC 2.3.1.30). Catalysed by serine O-acetyltransferase: cysE (CAURIS_09130).
Step 2: O-Acetyl-L-serine + Hydrogen sulfide <=> L-Cysteine. O-Acetyl-L-serine + Hydrogen sulfide <=> L-Cysteine + Acetate (R00897, EC 2.5.1.47). Catalysed by cysteine synthase: cysK1 (CAURIS_09125).

[UDP-Gal biosynthesis, Gal => UDP-Gal (module M00554, complete in this genome)]
Step 1: alpha-D-Galactose <=> alpha-D-Galactose 1-phosphate. ATP + alpha-D-Galactose <=> ADP + alpha-D-Galactose 1-phosphate (R01092, EC 2.7.1.6). Catalysed by galactokinase: CAURIS_07915.
Step 2: alpha-D-Galactose 1-phosphate <=> UDP-alpha-D-galactose. UDP-glucose + alpha-D-Galactose 1-phosphate <=> D-Glucose 1-phosphate + UDP-alpha-D-galactose (R00955, EC 2.7.7.12). Catalysed by UDPglucose--hexose-1-phosphate uridylyltransferase: galT (CAURIS_01530).

[Phosphate acetyltransferase-acetate kinase pathway, acetyl-CoA => acetate (module M00579, complete in this genome)]
Step 1: Acetyl-CoA <=> Acetyl phosphate. Acetyl-CoA + Orthophosphate <=> CoA + Acetyl phosphate (R00230, EC 2.3.1.8). Catalysed by phosphate acetyltransferase: pta (CAURIS_09955).
Step 2: Acetyl phosphate <=> Acetate. ATP + Acetate <=> ADP + Acetyl phosphate (R00315, EC 2.7.2.1). Catalysed by acetate kinase: ackA (CAURIS_09950).

[UDP-Galf biosynthesis, UDP-Glc => UDP-Galf (module M01004, complete in this genome)]
Step 1: UDP-glucose <=> UDP-alpha-D-galactose (R00291, EC 5.1.3.2). Catalysed by UDP-glucose 4-epimerase: galE1 (CAURIS_01565), galE2 (CAURIS_06600).
Step 2: UDP-alpha-D-galactose <=> UDP-alpha-D-galactofuranose (R00505, EC 5.4.99.9). Catalysed by UDP-galactopyranose mutase: glf (CAURIS_10580).

[Heme biosynthesis, plants and bacteria, glutamate => heme (module M00121, partly present)]
Step 1: L-Glutamate <=> L-Glutamyl-tRNA(Glu). tRNA(Glu) + L-Glutamate + ATP <=> L-Glutamyl-tRNA(Glu) + Diphosphate + AMP (R05578, EC 6.1.1.17). Catalysed by glutamyl-tRNA synthetase: gltX1 (CAURIS_00740), gltX2 (CAURIS_04925).
Step 2: L-Glutamyl-tRNA(Glu) <=> (S)-4-Amino-5-oxopentanoate. L-Glutamyl-tRNA(Glu) + NADPH + H+ <=> (S)-4-Amino-5-oxopentanoate + tRNA(Glu) + NADP+ (R04109, EC 1.2.1.70). Catalysed by glutamyl-tRNA reductase: hemA (CAURIS_01470).
Step 3: (S)-4-Amino-5-oxopentanoate <=> 5-Aminolevulinate. 5-Aminolevulinate <=> (S)-4-Amino-5-oxopentanoate (R02272, EC 5.4.3.8). Catalysed by glutamate-1-semialdehyde 2,1-aminomutase: hemL2 (CAURIS_01535).
Step 4: 5-Aminolevulinate <=> Porphobilinogen. 2 5-Aminolevulinate <=> Porphobilinogen + 2 H2O (R00036, EC 4.2.1.24). Catalysed by porphobilinogen synthase: hemB (CAURIS_01485).
Step 5: Porphobilinogen <=> Hydroxymethylbilane. 4 Porphobilinogen + H2O <=> Hydroxymethylbilane + 4 Ammonia (R00084, EC 2.5.1.61). Catalysed by hydroxymethylbilane synthase: hemC (CAURIS_01475).
Step 6: Hydroxymethylbilane <=> Uroporphyrinogen III. Hydroxymethylbilane <=> Uroporphyrinogen III + H2O (R03165, EC 4.2.1.75). Catalysed by uroporphyrinogen III methyltransferase / synthase: nasF (CAURIS_01480).
Step 7: Uroporphyrinogen III <=> Coproporphyrinogen III. Uroporphyrinogen III <=> Coproporphyrinogen III + 4 CO2 (R03197, EC 4.1.1.37). Catalysed by uroporphyrinogen decarboxylase: hemE (CAURIS_01505).
Step 8: Coproporphyrinogen III <=> Protoporphyrinogen IX. Reaction R03220 or R06895.
Step 9: Protoporphyrinogen IX <=> Protoporphyrin. Protoporphyrinogen IX + 3 Oxygen <=> Protoporphyrin + 3 Hydrogen peroxide (R03222, EC 1.3.3.4). Catalysed by protoporphyrinogen/coproporphyrinogen III oxidase: hemY (CAURIS_01510).
Step 10: Protoporphyrin <=> Heme. Protoporphyrin + Fe2+ <=> Heme + 2 H+ (R00310, EC 4.98.1.1). Catalysed by protoporphyrin/coproporphyrin ferrochelatase: hemH (CAURIS_05845).

[Riboflavin biosynthesis, plants and bacteria, GTP => riboflavin/FMN/FAD (module M00125, partly present)]
Step 1: GTP <=> 2,5-Diamino-6-(5-phospho-D-ribosylamino)pyrimidin-4(3H)-one. GTP + 4 H2O <=> Formate + 2,5-Diamino-6-(5-phospho-D-ribosylamino)pyrimidin-4(3H)-one + 2 Orthophosphate (R00425, EC 3.5.4.25). Catalysed by 3,4-dihydroxy 2-butanone 4-phosphate synthase / GTP cyclohydrolase II: ribBA1 (CAURIS_06115).
Step 2: 2,5-Diamino-6-(5-phospho-D-ribosylamino)pyrimidin-4(3H)-one <=> 5-Amino-6-(5'-phosphoribosylamino)uracil. 2,5-Diamino-6-(5-phospho-D-ribosylamino)pyrimidin-4(3H)-one + H2O <=> 5-Amino-6-(5'-phosphoribosylamino)uracil + Ammonia (R03459, EC 3.5.4.26). Catalysed by diaminohydroxyphosphoribosylaminopyrimidine deaminase / 5-amino-6-(5-phosphoribosylamino)uracil reductase: ribD (CAURIS_06125).
Step 3: 5-Amino-6-(5'-phosphoribosylamino)uracil <=> 5-Amino-6-(5'-phospho-D-ribitylamino)uracil. 5-Amino-6-(5'-phospho-D-ribitylamino)uracil + NADP+ <=> 5-Amino-6-(5'-phosphoribosylamino)uracil + NADPH + H+ (R03458, EC 1.1.1.193). Catalysed by diaminohydroxyphosphoribosylaminopyrimidine deaminase / 5-amino-6-(5-phosphoribosylamino)uracil reductase: ribD.
Step 4: 5-Amino-6-(5'-phospho-D-ribitylamino)uracil <=> 5-Amino-6-(1-D-ribitylamino)uracil. Reaction R07280.
Step 5: New starting compound: D-Ribulose 5-phosphate <=> L-3,4-Dihydroxybutan-2-one 4-phosphate. D-Ribulose 5-phosphate <=> L-3,4-Dihydroxybutan-2-one 4-phosphate + Formate (R07281, EC 4.1.99.12). Catalysed by 3,4-dihydroxy 2-butanone 4-phosphate synthase: ribBA2 (CAURIS_10275); 3,4-dihydroxy 2-butanone 4-phosphate synthase / GTP cyclohydrolase II: ribBA1.
Step 6: 5-Amino-6-(1-D-ribitylamino)uracil + L-3,4-Dihydroxybutan-2-one 4-phosphate <=> 6,7-Dimethyl-8-(D-ribityl)lumazine. 5-Amino-6-(1-D-ribitylamino)uracil + L-3,4-Dihydroxybutan-2-one 4-phosphate <=> 6,7-Dimethyl-8-(D-ribityl)lumazine + 2 H2O + Orthophosphate (R04457, EC 2.5.1.78). Catalysed by 6,7-dimethyl-8-ribityllumazine synthase: ribH (CAURIS_06110).
Step 7: 6,7-Dimethyl-8-(D-ribityl)lumazine <=> Riboflavin. 2 6,7-Dimethyl-8-(D-ribityl)lumazine <=> Riboflavin + 5-Amino-6-(1-D-ribitylamino)uracil (R00066, EC 2.5.1.9). Catalysed by riboflavin synthase: ribE (CAURIS_06120).
Step 8: Riboflavin <=> FMN. ATP + Riboflavin <=> ADP + FMN (R00549, EC 2.7.1.26). Catalysed by riboflavin kinase / FMN adenylyltransferase: ribF (CAURIS_06905).
Step 9: FMN <=> FAD. ATP + FMN <=> Diphosphate + FAD (R00161, EC 2.7.7.2). Catalysed by riboflavin kinase / FMN adenylyltransferase: ribF.

[C5 isoprenoid biosynthesis, non-mevalonate pathway (module M00096, partly present)]
Step 1: D-Glyceraldehyde 3-phosphate + Pyruvate <=> 1-Deoxy-D-xylulose 5-phosphate. Pyruvate + D-Glyceraldehyde 3-phosphate <=> 1-Deoxy-D-xylulose 5-phosphate + CO2 (R05636, EC 2.2.1.7). Catalysed by 1-deoxy-D-xylulose-5-phosphate synthase: dxs (CAURIS_06520).
Step 2: 1-Deoxy-D-xylulose 5-phosphate <=> 2-C-Methyl-D-erythritol 4-phosphate. 2-C-Methyl-D-erythritol 4-phosphate + NADP+ <=> 1-Deoxy-D-xylulose 5-phosphate + NADPH + H+ (R05688, EC 1.1.1.267). Catalysed by 1-deoxy-D-xylulose-5-phosphate reductoisomerase: dxr (CAURIS_07040).
Step 3: 2-C-Methyl-D-erythritol 4-phosphate <=> 4-(Cytidine 5'-diphospho)-2-C-methyl-D-erythritol. 2-C-Methyl-D-erythritol 4-phosphate + CTP <=> 4-(Cytidine 5'-diphospho)-2-C-methyl-D-erythritol + Diphosphate (R05633, EC 2.7.7.60). Catalysed by 2-C-methyl-D-erythritol 4-phosphate cytidylyltransferase: ispD (CAURIS_09535).
Step 4: 4-(Cytidine 5'-diphospho)-2-C-methyl-D-erythritol <=> 2-Phospho-4-(cytidine 5'-diphospho)-2-C-methyl-D-erythritol. 4-(Cytidine 5'-diphospho)-2-C-methyl-D-erythritol + ATP <=> 2-Phospho-4-(cytidine 5'-diphospho)-2-C-methyl-D-erythritol + ADP (R05634, EC 2.7.1.148). Catalysed by 4-diphosphocytidyl-2-C-methyl-D-erythritol kinase: ispE (CAURIS_03675).
Step 5: 2-Phospho-4-(cytidine 5'-diphospho)-2-C-methyl-D-erythritol <=> 2-C-Methyl-D-erythritol 2,4-cyclodiphosphate. 2-Phospho-4-(cytidine 5'-diphospho)-2-C-methyl-D-erythritol <=> 2-C-Methyl-D-erythritol 2,4-cyclodiphosphate + CMP (R05637, EC 4.6.1.12). Catalysed by 2-C-methyl-D-erythritol 2,4-cyclodiphosphate synthase: ispF (CAURIS_09530).
Step 6: 2-C-Methyl-D-erythritol 2,4-cyclodiphosphate <=> 1-Hydroxy-2-methyl-2-butenyl 4-diphosphate. 2-C-Methyl-D-erythritol 2,4-cyclodiphosphate + 2 Reduced ferredoxin <=> 1-Hydroxy-2-methyl-2-butenyl 4-diphosphate + H2O + 2 Oxidized ferredoxin (R08689, EC 1.17.7.1). Catalysed by (E)-4-hydroxy-3-methylbut-2-enyl-diphosphate synthase: ispG (CAURIS_07030). Alternatively: 1-Hydroxy-2-methyl-2-butenyl 4-diphosphate + H2O + Oxidized flavodoxin <=> 2-C-Methyl-D-erythritol 2,4-cyclodiphosphate + Reduced flavodoxin (R10859, EC 1.17.7.3). Catalysed by (E)-4-hydroxy-3-methylbut-2-enyl-diphosphate synthase: ispG.
Step 7: 1-Hydroxy-2-methyl-2-butenyl 4-diphosphate <=> Isopentenyl diphosphate. 1-Hydroxy-2-methyl-2-butenyl 4-diphosphate + 2 Reduced ferredoxin + 2 H+ <=> Isopentenyl diphosphate + 2 Oxidized ferredoxin + H2O (R05884, EC 1.17.7.4). Catalysed by 4-hydroxy-3-methylbut-2-en-1-yl diphosphate reductase: ispH (CAURIS_04055).
Step 8: Isopentenyl diphosphate <=> Dimethylallyl diphosphate. Reaction R01123.

[Heme biosynthesis, bacteria, glutamyl-tRNA => coproporphyrin III => heme (module M00926, partly present)]
Step 1: L-Glutamyl-tRNA(Glu) <=> (S)-4-Amino-5-oxopentanoate. Reaction R04109 (hemA), as in step 2 of module M00121.
Step 2: (S)-4-Amino-5-oxopentanoate <=> 5-Aminolevulinate. Reaction R02272 (hemL2), as in step 3 of module M00121.
Step 3: 5-Aminolevulinate <=> Porphobilinogen. Reaction R00036 (hemB), as in step 4 of module M00121.
Step 4: Porphobilinogen <=> Hydroxymethylbilane. Reaction R00084 (hemC), as in step 5 of module M00121.
Step 5: Hydroxymethylbilane <=> Uroporphyrinogen III. Reaction R03165 (nasF), as in step 6 of module M00121.
Step 6: Uroporphyrinogen III <=> Coproporphyrinogen III. Reaction R03197 (hemE), as in step 7 of module M00121.
Step 7: Coproporphyrinogen III <=> Coproporphyrin III. Coproporphyrinogen III + 3 Oxygen <=> Coproporphyrin III + 3 Hydrogen peroxide (R04178, EC 1.3.3.15). Catalysed by protoporphyrinogen/coproporphyrinogen III oxidase: hemY.
Step 8: Coproporphyrin III <=> Fe-coproporphyrin III. Fe-coproporphyrin III + 2 H+ <=> Coproporphyrin III + Fe2+ (R11329, EC 4.99.1.9). Catalysed by protoporphyrin/coproporphyrin ferrochelatase: hemH.
Step 9: Fe-coproporphyrin III <=> Heme. Reaction R11522.

[Menaquinone biosynthesis, chorismate (+ polyprenyl-PP) => menaquinol (module M00116, partly present)]
Step 1: Chorismate <=> Isochorismate (R01717, EC 5.4.4.2). Catalysed by isochorismate synthase: dhbC1 (CAURIS_04880), dhbC2 (CAURIS_07785).
Step 2: Isochorismate <=> 2-Succinyl-5-enolpyruvyl-6-hydroxy-3-cyclohexene-1-carboxylate. Isochorismate + 2-Oxoglutarate <=> 2-Succinyl-5-enolpyruvyl-6-hydroxy-3-cyclohexene-1-carboxylate + CO2 (R08165, EC 2.2.1.9). Catalysed by 2-succinyl-5-enolpyruvyl-6-hydroxy-3-cyclohexene-1-carboxylate synthase: menD (CAURIS_01710).
Step 3: 2-Succinyl-5-enolpyruvyl-6-hydroxy-3-cyclohexene-1-carboxylate <=> (1R,6R)-6-Hydroxy-2-succinylcyclohexa-2,4-diene-1-carboxylate. Reaction R08166.
Step 4: (1R,6R)-6-Hydroxy-2-succinylcyclohexa-2,4-diene-1-carboxylate <=> 2-Succinylbenzoate. 2-Succinylbenzoate + H2O <=> (1R,6R)-6-Hydroxy-2-succinylcyclohexa-2,4-diene-1-carboxylate (R04031, EC 4.2.1.113). Catalysed by o-succinylbenzoate synthase: catB (CAURIS_01695).
Step 5: 2-Succinylbenzoate <=> 2-Succinylbenzoyl-CoA. ATP + 2-Succinylbenzoate + CoA <=> AMP + Diphosphate + 2-Succinylbenzoyl-CoA (R04030, EC 6.2.1.26). Catalysed by o-succinylbenzoate---CoA ligase: menE (CAURIS_01600).
Step 6: 2-Succinylbenzoyl-CoA <=> 1,4-Dihydroxy-2-naphthoyl-CoA. 2-Succinylbenzoyl-CoA <=> 1,4-Dihydroxy-2-naphthoyl-CoA + H2O (R07263, EC 4.1.3.36). Catalysed by naphthoate synthase: menB (CAURIS_01610).
Step 7: 1,4-Dihydroxy-2-naphthoyl-CoA <=> 1,4-Dihydroxy-2-naphthoate. Reaction R07262.
Step 8: 1,4-Dihydroxy-2-naphthoate + all-trans-Polyprenyl diphosphate <=> Demethylmenaquinol. all-trans-Polyprenyl diphosphate + 1,4-Dihydroxy-2-naphthoate <=> Demethylmenaquinol + Diphosphate + CO2 (R10757, EC 2.5.1.74). Catalysed by 1,4-dihydroxy-2-naphthoate polyprenyltransferase: menA (CAURIS_01585).
Step 9: Demethylmenaquinol <=> Menaquinol. Demethylmenaquinol + S-Adenosyl-L-methionine <=> Menaquinol + S-Adenosyl-L-homocysteine (R09736, EC 2.1.1.163). Catalysed by demethylmenaquinone methyltransferase / 2-methoxy-6-polyprenyl-1,4-benzoquinol methylase: ubiE (CAURIS_01725).

[Methionine biosynthesis, aspartate => homoserine => methionine (module M00017, partly present)]
Step 1: L-Aspartate <=> 4-Phospho-L-aspartate. Reaction R00480 (lysC), as in step 1 of module M00016.
Step 2: 4-Phospho-L-aspartate <=> L-Aspartate 4-semialdehyde. Reaction R02291 (asd), as in step 2 of module M00016.
Step 3: L-Aspartate 4-semialdehyde <=> L-Homoserine. Reaction R01773 (hom), as in step 3 of module M00018. Alternatively: Reaction R01775 (hom), as in step 3 of module M00018.
Step 4: L-Homoserine <=> O-Succinyl-L-homoserine. Succinyl-CoA + L-Homoserine <=> CoA + O-Succinyl-L-homoserine (R01777, EC 2.3.1.46). Catalysed by homoserine O-acetyltransferase/O-succinyltransferase: metX (CAURIS_02475).
Step 5: O-Succinyl-L-homoserine <=> L-Cystathionine. Reaction R03260.
Step 6: From the product of step 3: L-Homoserine <=> O-Phospho-L-homoserine. Reaction R01771 (thrB), as in step 4 of module M00018.
Step 7: O-Phospho-L-homoserine <=> L-Cystathionine. Reaction R13363.
Step 8: L-Cystathionine <=> L-Homocysteine. Reaction R01286.
Step 9: L-Homocysteine <=> L-Methionine. 5-Methyltetrahydropteroyltri-L-glutamate + L-Homocysteine <=> Tetrahydropteroyltri-L-glutamate + L-Methionine (R04405, EC 2.1.1.14). Catalysed by 5-methyltetrahydropteroyltriglutamate--homocysteine methyltransferase: metE (CAURIS_00125).

[Shikimate pathway, phosphoenolpyruvate + erythrose-4P => chorismate (module M00022, partly present)]
Step 1: Phosphoenolpyruvate + D-Erythrose 4-phosphate <=> 2-Dehydro-3-deoxy-D-arabino-heptonate 7-phosphate. Phosphoenolpyruvate + D-Erythrose 4-phosphate + H2O <=> 2-Dehydro-3-deoxy-D-arabino-heptonate 7-phosphate + Orthophosphate (R01826, EC 2.5.1.54). Catalysed by 3-deoxy-7-phosphoheptulonate synthase: aroG (CAURIS_07605).
Step 2: 2-Dehydro-3-deoxy-D-arabino-heptonate 7-phosphate <=> 3-Dehydroquinate. 2-Dehydro-3-deoxy-D-arabino-heptonate 7-phosphate <=> 3-Dehydroquinate + Orthophosphate (R03083, EC 4.2.3.4). Catalysed by 3-dehydroquinate synthase: aroB (CAURIS_06265).
Step 3: 3-Dehydroquinate <=> 3-Dehydroshikimate. 3-Dehydroquinate <=> 3-Dehydroshikimate + H2O (R03084, EC 4.2.1.10). Catalysed by 3-dehydroquinate dehydratase II: aroQ (CAURIS_06260).
Step 4: 3-Dehydroshikimate <=> Shikimate. Reaction R02413.
Step 5: Shikimate <=> Shikimate 3-phosphate. ATP + Shikimate <=> ADP + Shikimate 3-phosphate (R02412, EC 2.7.1.71). Catalysed by shikimate kinase: aroK (CAURIS_06270).
Step 6: Shikimate 3-phosphate <=> 5-O-(1-Carboxyvinyl)-3-phosphoshikimate. Phosphoenolpyruvate + Shikimate 3-phosphate <=> Orthophosphate + 5-O-(1-Carboxyvinyl)-3-phosphoshikimate (R03460, EC 2.5.1.19). Catalysed by 3-phosphoshikimate 1-carboxyvinyltransferase: aroA (CAURIS_02880).
Step 7: 5-O-(1-Carboxyvinyl)-3-phosphoshikimate <=> Chorismate. 5-O-(1-Carboxyvinyl)-3-phosphoshikimate <=> Chorismate + Orthophosphate (R01714, EC 4.2.3.5). Catalysed by chorismate synthase: aroC (CAURIS_06275).

[Thiamine biosynthesis, prokaryotes, AIR (+ DXP/glycine) => TMP/TPP (module M00895, partly present)]
Step 1: Sulfur-carrier protein <=> Adenylyl-[sulfur-carrier protein]. Reaction R07459.
Step 2: Adenylyl-[sulfur-carrier protein] <=> Thiocarboxy-[sulfur-carrier protein]. Reaction R07461.
Step 3: New starting compound: Glycine <=> Iminoglycine. Glycine + Oxygen <=> Iminoglycine + Hydrogen peroxide (R07463, EC 1.4.3.19). Catalysed by glycine oxidase: hcnC (CAURIS_03060).
Step 4: 1-Deoxy-D-xylulose 5-phosphate + Iminoglycine + Thiocarboxy-[sulfur-carrier protein] <=> 2-[(2R,5Z)-2-Carboxy-4-methylthiazol-5(2H)-ylidene]ethyl phosphate. 1-Deoxy-D-xylulose 5-phosphate + Iminoglycine + Thiocarboxy-[sulfur-carrier protein] <=> 2-[(2R,5Z)-2-Carboxy-4-methylthiazol-5(2H)-ylidene]ethyl phosphate + Sulfur-carrier protein + 2 H2O (R10247, EC 2.8.1.10). Catalysed by thiazole synthase: thiG (CAURIS_03050).
Step 5: 2-[(2R,5Z)-2-Carboxy-4-methylthiazol-5(2H)-ylidene]ethyl phosphate <=> 2-(2-Carboxy-4-methylthiazol-5-yl)ethyl phosphate. Reaction R09977.
Step 6: New starting compound: Aminoimidazole ribotide <=> 4-Amino-2-methyl-5-(phosphooxymethyl)pyrimidine. Aminoimidazole ribotide + S-Adenosyl-L-methionine <=> 4-Amino-2-methyl-5-(phosphooxymethyl)pyrimidine + 5'-Deoxyadenosine + L-Methionine + Formate + CO (R03472, EC 4.1.99.17). Catalysed by phosphomethylpyrimidine synthase: thiC (CAURIS_03080).
Step 7: 4-Amino-2-methyl-5-(phosphooxymethyl)pyrimidine <=> 4-Amino-5-hydroxymethyl-2-methylpyrimidine diphosphate. ATP + 4-Amino-2-methyl-5-(phosphooxymethyl)pyrimidine <=> ADP + 4-Amino-5-hydroxymethyl-2-methylpyrimidine diphosphate (R04509, EC 2.7.4.7). Catalysed by hydroxymethylpyrimidine kinase / phosphomethylpyrimidine kinase / thiamine-phosphate diphosphorylase: thiD (CAURIS_01970).
Step 8: 4-Amino-5-hydroxymethyl-2-methylpyrimidine diphosphate + 2-(2-Carboxy-4-methylthiazol-5-yl)ethyl phosphate <=> Thiamin monophosphate. 4-Amino-5-hydroxymethyl-2-methylpyrimidine diphosphate + 2-(2-Carboxy-4-methylthiazol-5-yl)ethyl phosphate <=> Thiamin monophosphate + Diphosphate + CO2 (R10712, EC 2.5.1.3). Catalysed by thiamine-phosphate pyrophosphorylase: thiE (CAURIS_03070); hydroxymethylpyrimidine kinase / phosphomethylpyrimidine kinase / thiamine-phosphate diphosphorylase: thiD.
Step 9: Thiamin monophosphate <=> Thiamin diphosphate. ATP + Thiamin monophosphate <=> ADP + Thiamin diphosphate (R00617, EC 2.7.4.16). Catalysed by thiamine-monophosphate kinase: thiL (CAURIS_05125).

[Trehalose biosynthesis, D-glucose-1P => trehalose (module M00565, partly present)]
Step 1: D-Glucose 1-phosphate <=> ADP-glucose. ATP + D-Glucose 1-phosphate <=> Diphosphate + ADP-glucose (R00948, EC 2.7.7.27). Catalysed by glucose-1-phosphate adenylyltransferase: glgC (CAURIS_04280).
Step 2: ADP-glucose <=> Amylose. Reaction R02421.
Step 3: Amylose <=> Starch (R02110, EC 2.4.1.18). Catalysed by 1,4-alpha-glucan branching enzyme: glgB (CAURIS_04690).
Step 4: Starch <=> Maltodextrin. Starch + n H2O <=> (n+1) Maltodextrin (R11261, EC 3.2.1.68). Catalysed by isoamylase: glgX (CAURIS_07360).
Step 5: Maltodextrin <=> 1-alpha-D-[(1->4)-alpha-D-Glucosyl](n-1)-alpha-D-glucopyranoside (R01824, EC 5.4.99.15). Catalysed by (1->4)-alpha-D-glucan 1-alpha-D-glucosylmutase: treY (CAURIS_07375).
Step 6: 1-alpha-D-[(1->4)-alpha-D-Glucosyl](n-1)-alpha-D-glucopyranoside <=> alpha,alpha-Trehalose. 1-alpha-D-[(1->4)-alpha-D-Glucosyl](n-1)-alpha-D-glucopyranoside + H2O <=> alpha,alpha-Trehalose + Maltodextrin (R11256, EC 3.2.1.141). Catalysed by maltooligosyltrehalose trehalohydrolase: treZ (CAURIS_07400).

[Ornithine-ammonia cycle (module M00978, partly present)]
Step 1: Ammonia <=> L-Glutamine. ATP + L-Glutamate + Ammonia <=> ADP + Orthophosphate + L-Glutamine (R00253, EC 6.3.1.2). Catalysed by glutamine synthetase: glnA1 (CAURIS_07840), glnA2 (CAURIS_07900).
Step 2: L-Glutamine <=> Carbamoyl phosphate. 2 ATP + L-Glutamine + HCO3- + H2O <=> 2 ADP + Orthophosphate + L-Glutamate + Carbamoyl phosphate (R00575, EC 6.3.5.5). Catalysed by carbamoyl-phosphate synthase large subunit: carB1 (CAURIS_06190); carbamoyl-phosphate synthase small subunit: carA (CAURIS_06195).
Step 3: Carbamoyl phosphate <=> L-Citrulline. Reaction R01398 (argF), as in step 1 of module M00844.
Step 4: L-Citrulline <=> N-(L-Arginino)succinate. Reaction R01954 (argG), as in step 2 of module M00844.
Step 5: N-(L-Arginino)succinate <=> L-Arginine. Reaction R01086 (argH), as in step 3 of module M00844.
Step 6: L-Arginine <=> CO2 + Ammonia. Reaction R13308.

[Guanine ribonucleotide biosynthesis, IMP => GDP,GTP (module M00050, partly present)]
Step 1: IMP <=> Xanthosine 5'-phosphate. Reaction R01130.
Step 2: Xanthosine 5'-phosphate <=> GMP. ATP + Xanthosine 5'-phosphate + Ammonia <=> AMP + Diphosphate + GMP (R01230, EC 6.3.5.2). Catalysed by GMP synthase (glutamine-hydrolysing): guaA1 (CAURIS_02325), guaA2 (CAURIS_05870). Alternatively: ATP + Xanthosine 5'-phosphate + L-Glutamine + H2O <=> AMP + Diphosphate + GMP + L-Glutamate (R01231, EC 6.3.5.2). Catalysed by GMP synthase (glutamine-hydrolysing): guaA1, guaA2.
Step 3: GMP <=> GDP. ATP + GMP <=> ADP + GDP (R00332, EC 2.7.4.8). Catalysed by guanylate kinase: gmk (CAURIS_06170).
Step 4: GDP <=> GTP. ATP + GDP <=> ADP + GTP (R00330, EC 2.7.4.6). Catalysed by nucleoside-diphosphate kinase: ndk.

[Pantothenate biosynthesis, valine/L-aspartate => pantothenate (module M00119, partly present)]
Step 1: L-Valine <=> 3-Methyl-2-oxobutanoic acid. Reaction R01214 (ilvE1), as in step 5 of module M00019.
Step 2: 3-Methyl-2-oxobutanoic acid <=> 2-Dehydropantoate. 5,10-Methylenetetrahydrofolate + 3-Methyl-2-oxobutanoic acid + H2O <=> Tetrahydrofolate + 2-Dehydropantoate (R01226, EC 2.1.2.11). Catalysed by 3-methyl-2-oxobutanoate hydroxymethyltransferase: panB (CAURIS_03345).
Step 3: 2-Dehydropantoate <=> (R)-Pantoate. Reaction R02472.
Step 4: New starting compound: L-Aspartate <=> beta-Alanine. L-Aspartate <=> beta-Alanine + CO2 (R00489, EC 4.1.1.11). Catalysed by aspartate 1-decarboxylase: panD (CAURIS_05010).
Step 5: (R)-Pantoate + beta-Alanine <=> Pantothenate. ATP + (R)-Pantoate + beta-Alanine <=> AMP + Diphosphate + Pantothenate (R02473, EC 6.3.2.1). Catalysed by pantoate--beta-alanine ligase: panC1 (CAURIS_03340), panC2 (CAURIS_09645).

[Fatty acid biosynthesis, initiation (module M00082, partly present)]
Step 1: Acetyl-CoA <=> Malonyl-CoA. ATP + Acetyl-CoA + HCO3- <=> ADP + Orthophosphate + Malonyl-CoA (R00742, EC 6.4.1.2). Catalysed by acetyl-CoA carboxylase, biotin carboxylase subunit: accC1 (CAURIS_03125); acetyl-CoA carboxylase biotin carboxyl carrier protein: accB (CAURIS_03120); acetyl-CoA/propionyl-CoA/long-chain acyl-CoA carboxylase, biotin carboxylase, biotin carboxyl carrier protein: accA1, accC2.
Step 2: Malonyl-CoA <=> Malonyl-[acyl-carrier protein]. Malonyl-CoA + Acyl-carrier protein <=> CoA + Malonyl-[acyl-carrier protein] (R01626, EC 2.3.1.-). Catalysed by fatty acid synthase, bacteria type: pksC.
Step 3: From the substrate of step 1: Acetyl-CoA <=> Acetyl-[acyl-carrier protein]. Acetyl-CoA + Acyl-carrier protein <=> CoA + Acetyl-[acyl-carrier protein] (R01624, EC 2.3.1.-). Catalysed by fatty acid synthase, bacteria type: pksC.
Step 4: Acetyl-[acyl-carrier protein] + Malonyl-[acyl-carrier protein] <=> Acetoacetyl-[acp]. Reaction R04355 (pksC), as in step 1 of module M00083.

[Adenine ribonucleotide degradation, AMP => Urate (module M00958, partly present)]
Step 1: AMP <=> IMP. Reaction R00181.
Step 2: IMP <=> Inosine. IMP + H2O <=> Inosine + Orthophosphate (R01126, EC 3.1.3.5). Catalysed by 5'-nucleotidase: yhcR (CAURIS_04375).
Step 3: From the substrate of step 1: AMP <=> Adenosine. AMP + H2O <=> Adenosine + Orthophosphate (R00183, EC 3.1.3.5). Catalysed by 5'-nucleotidase: yhcR.
Step 4: Adenosine <=> Inosine. Adenosine + H2O <=> Inosine + Ammonia (R01560, EC 3.5.4.4). Catalysed by purine-nucleoside/S-methyl-5'-thioadenosine phosphorylase / adenosine deaminase: yfiH (CAURIS_07500).
Step 5: Inosine <=> Hypoxanthine. Inosine + Orthophosphate <=> Hypoxanthine + alpha-D-Ribose 1-phosphate (R01863, EC 2.4.2.1). Catalysed by purine-nucleoside/S-methyl-5'-thioadenosine phosphorylase / adenosine deaminase: yfiH.
Step 6: Hypoxanthine <=> Xanthine. Reaction R01768 or R01769.
Step 7: Xanthine <=> Urate. Reaction R02103 or R02107.

[Phenylalanine biosynthesis, chorismate => phenylpyruvate => phenylalanine (module M00024, partly present)]
Step 1: Chorismate <=> Prephenate (R01715, EC 5.4.99.5). Catalysed by chorismate mutase: CAURIS_03430.
Step 2: Prephenate <=> Phenylpyruvate. Prephenate <=> Phenylpyruvate + H2O + CO2 (R01373, EC 4.2.1.51). Catalysed by prephenate dehydratase: pheA (CAURIS_10630).
Step 3: Phenylpyruvate <=> L-Phenylalanine. L-Phenylalanine + 2-Oxoglutarate <=> Phenylpyruvate + L-Glutamate (R00694, EC 2.6.1.9). Catalysed by histidinol-phosphate aminotransferase: pat, hisC.

[Tyrosine biosynthesis, chorismate => HPP => tyrosine (module M00025, partly present)]
Step 1: Chorismate <=> Prephenate. Reaction R01715 (CAURIS_03430), as in step 1 of module M00024.
Step 2: Prephenate <=> 3-(4-Hydroxyphenyl)pyruvate. Prephenate + NAD+ <=> 3-(4-Hydroxyphenyl)pyruvate + CO2 + NADH + H+ (R01728, EC 1.3.1.12). Catalysed by prephenate dehydrogenase: CAURIS_00700.
Step 3: 3-(4-Hydroxyphenyl)pyruvate <=> L-Tyrosine. L-Tyrosine + 2-Oxoglutarate <=> 3-(4-Hydroxyphenyl)pyruvate + L-Glutamate (R00734, EC 2.6.1.9). Catalysed by histidinol-phosphate aminotransferase: pat, hisC.

[Methionine degradation (module M00035, partly present)]
Step 1: L-Methionine <=> S-Adenosyl-L-methionine. Orthophosphate + Diphosphate + S-Adenosyl-L-methionine <=> ATP + L-Methionine + H2O (R00177, EC 2.5.1.6). Catalysed by S-adenosylmethionine synthetase: metK1 (CAURIS_06060), metK2 (CAURIS_06155).
Step 2: S-Adenosyl-L-methionine <=> S-Adenosyl-L-homocysteine. S-Adenosyl-L-methionine + DNA cytosine <=> S-Adenosyl-L-homocysteine + 5-Methylcytosine in DNA (R04858, EC 2.1.1.37). Catalysed by DNA (cytosine-5)-methyltransferase 1: aplIM (CAURIS_04385).
Step 3: S-Adenosyl-L-homocysteine <=> L-Homocysteine. S-Adenosyl-L-homocysteine + H2O <=> Adenosine + L-Homocysteine (R00192, EC 3.13.2.1). Catalysed by adenosylhomocysteinase: ahcY (CAURIS_02820).
Step 4: L-Serine + L-Homocysteine <=> L-Cystathionine. Reaction R01290.

[Pyrimidine ribonucleotide biosynthesis, UMP => UDP/UTP,CDP/CTP (module M00052, partly present)]
Step 1: UMP <=> UDP. ATP + UMP <=> ADP + UDP (R00158, EC 2.7.4.22). Catalysed by uridylate kinase: pyrH (CAURIS_07065).
Step 2: UDP <=> UTP. ATP + UDP <=> ADP + UTP (R00156, EC 2.7.4.6). Catalysed by nucleoside-diphosphate kinase: ndk.
Step 3: UTP <=> CTP. Reaction R00571 or R00573.
Step 4: CTP <=> CDP. ATP + CDP <=> ADP + CTP (R00570, EC 2.7.4.6). Catalysed by nucleoside-diphosphate kinase: ndk.

[Assimilatory sulfate reduction, sulfate => H2S (module M00176, partly present)]
Step 1: Sulfate <=> Adenylyl sulfate. ATP + Sulfate <=> Diphosphate + Adenylyl sulfate (R00529, EC 2.7.7.4). Catalysed by sulfate adenylyltransferase subunit 1: cysNC (CAURIS_10135); sulfate adenylyltransferase subunit 2: cysD (CAURIS_10140).
Step 2: Adenylyl sulfate <=> 3'-Phosphoadenylyl sulfate. Reaction R00509.
Step 3: 3'-Phosphoadenylyl sulfate <=> Sulfite. Thioredoxin + 3'-Phosphoadenylyl sulfate <=> Thioredoxin disulfide + Sulfite + Adenosine 3',5'-bisphosphate (R02021, EC 1.8.4.8). Catalysed by phosphoadenosine phosphosulfate reductase: cysH (CAURIS_10145).
Step 4: Sulfite <=> Hydrogen sulfide. Hydrogen sulfide + 6 Oxidized ferredoxin + 3 H2O <=> Sulfite + 6 Reduced ferredoxin + 6 H+ (R00859, EC 1.8.7.1). Catalysed by sulfite reductase (ferredoxin): sir (CAURIS_10155).

[Isoleucine biosynthesis, pyruvate => 2-oxobutanoate (module M00535, partly present)]
Step 1: Pyruvate <=> (R)-2-Methylmalate. Reaction R07399.
Step 2: (R)-2-Methylmalate <=> 2-Methylmaleate. (R)-2-Methylmalate <=> 2-Methylmaleate + H2O (R03896, EC 4.2.1.35). Catalysed by 3-isopropylmalate/(R)-2-methylmalate dehydratase large subunit: leuC; 3-isopropylmalate/(R)-2-methylmalate dehydratase small subunit: leuD.
Step 3: 2-Methylmaleate <=> D-erythro-3-Methylmalate. 2-Methylmaleate + H2O <=> D-erythro-3-Methylmalate (R03898, EC 4.2.1.35). Catalysed by 3-isopropylmalate/(R)-2-methylmalate dehydratase large subunit: leuC; 3-isopropylmalate/(R)-2-methylmalate dehydratase small subunit: leuD.
Step 4: D-erythro-3-Methylmalate <=> 2-Oxobutanoate. 2-Oxobutanoate + CO2 + NADH + H+ <=> D-erythro-3-Methylmalate + NAD+ (R00994, EC 1.1.1.85). Catalysed by 3-isopropylmalate dehydrogenase: leuB.

[Thiamine salvage pathway, HMP/HET => TMP (module M00899, partly present)]
Step 1: 5-(2-Hydroxyethyl)-4-methylthiazole <=> 4-Methyl-5-(2-phosphooxyethyl)thiazole. Reaction R04448.
Step 2: New starting compound: 4-Amino-5-hydroxymethyl-2-methylpyrimidine <=> 4-Amino-2-methyl-5-(phosphooxymethyl)pyrimidine. ATP + 4-Amino-5-hydroxymethyl-2-methylpyrimidine <=> ADP + 4-Amino-2-methyl-5-(phosphooxymethyl)pyrimidine (R03471, EC 2.7.1.49). Catalysed by hydroxymethylpyrimidine kinase / phosphomethylpyrimidine kinase / thiamine-phosphate diphosphorylase: thiD.
Step 3: 4-Amino-2-methyl-5-(phosphooxymethyl)pyrimidine <=> 4-Amino-5-hydroxymethyl-2-methylpyrimidine diphosphate. Reaction R04509 (thiD), as in step 7 of module M00895.
Step 4: 4-Amino-5-hydroxymethyl-2-methylpyrimidine diphosphate + 4-Methyl-5-(2-phosphooxyethyl)thiazole <=> Thiamin monophosphate. 4-Amino-5-hydroxymethyl-2-methylpyrimidine diphosphate + 4-Methyl-5-(2-phosphooxyethyl)thiazole <=> Diphosphate + Thiamin monophosphate (R03223, EC 2.5.1.3). Catalysed by thiamine-phosphate pyrophosphorylase: thiE; hydroxymethylpyrimidine kinase / phosphomethylpyrimidine kinase / thiamine-phosphate diphosphorylase: thiD.

[Sulfoquinovosyldiacylglycerol (SQDG) biosynthesis, glucose-1P => SQDG (module M01048, partly present)]
Step 1: D-Glucose 1-phosphate <=> UDP-glucose. Reaction R00289 (gtaB), as in step 3 of module M00549.
Step 2: UDP-glucose <=> UDP-6-sulfoquinovose. UDP-glucose + Sulfite <=> UDP-6-sulfoquinovose + H2O (R05775, EC 3.13.1.1). Catalysed by UDP-sulfoquinovose synthase: rfbE (CAURIS_03755).
Step 3: UDP-6-sulfoquinovose + 1,2-Diacyl-sn-glycerol <=> Sulfoquinovosyldiacylglycerol. UDP-6-sulfoquinovose + 1,2-Diacyl-sn-glycerol <=> Sulfoquinovosyldiacylglycerol + UDP (R06867). Catalysed by sulfoquinovosyltransferase: mgtA2 (CAURIS_03750).

[Glycogen degradation, glycogen => glucose-6P (module M00855, partly present)]
Step 1: Starch <=> D-Glucose 1-phosphate. Starch + Orthophosphate <=> Amylose + D-Glucose 1-phosphate (R02111, EC 2.4.1.1). Catalysed by glycogen phosphorylase: malP (CAURIS_07260); 4-alpha-glucanotransferase: malQ (CAURIS_08345).
Step 2: D-Glucose 1-phosphate <=> D-Glucose 6-phosphate (R08639, EC 5.4.2.2). Catalysed by phosphoglucomutase: pgm.

[Guanine ribonucleotide degradation, GMP => Urate (module M00959, partly present)]
Step 1: GMP <=> Guanosine. GMP + H2O <=> Guanosine + Orthophosphate (R01227, EC 3.1.3.5). Catalysed by 5'-nucleotidase: yhcR.
Step 2: Guanosine <=> Guanine. Guanosine + Orthophosphate <=> Guanine + alpha-D-Ribose 1-phosphate (R02147, EC 2.4.2.1). Catalysed by purine-nucleoside/S-methyl-5'-thioadenosine phosphorylase / adenosine deaminase: yfiH.
Step 3: Guanine <=> Xanthine. Reaction R01676.
Step 4: Xanthine <=> Urate. Reaction R02103 or R02107.

[Further reactions]
- Palmitoyl-CoA <=> trans-Hexadec-2-enoyl-CoA. Palmitoyl-CoA + FAD <=> trans-Hexadec-2-enoyl-CoA + FADH2 (R01279, EC 1.3.3.6). Catalysed by acyl-CoA oxidase: acrC (CAURIS_07740).
- (S)-3-Hydroxyhexadecanoyl-CoA <=> 3-Oxopalmitoyl-CoA. (S)-3-Hydroxyhexadecanoyl-CoA + NAD+ <=> 3-Oxopalmitoyl-CoA + NADH + H+ (R04737, EC 1.1.1.35). Catalysed by 3-hydroxyacyl-CoA dehydrogenase: fadN (CAURIS_08580).
- Tetradecanoyl-CoA <=> trans-Tetradec-2-enoyl-CoA. Tetradecanoyl-CoA + FAD <=> trans-Tetradec-2-enoyl-CoA + FADH2 (R03990, EC 1.3.3.6). Catalysed by acyl-CoA oxidase: acrC.
